2026092.4 (emmamglass/bacterialvaginosis_interactions): Fructose and mannose metabolism
Organism: Bifidobacteriaceae bacterium GH005
5 reactions and 5 genes.
The model file names no subsystems; reactions are grouped by the subsystem or pathway that their identifiers have in BiGG, VMH, KEGG or MetaCyc, so a group may be only a fragment of its pathway.
Identifiers like ful:C4N20_04100 are KEGG genes, often of other species, which seem to stand in for this genome's matching genes.

- GTP + D-Mannose1-phosphate -> GDP-mannose + PPi in the cytosol. Mannose-1-Phosphate Guanylyltransferase (EC 2.7.7.13), encoded by ful:C4N20_04100.
- D-Mannitol + Protein N-pros-phosphohistidine <-> 1-O-phosphonato-D-mannitol + Protein histidine in the cytosol. Protein-N(pai)-phosphohistidine:sugar N(pai)-phosphotransferase (EC 2.7.1.69), encoded by dat:HRM2_08670.
- ATP + D-Fructose <-> ADP + H+ + 6-O-phosphonato-beta-D-fructofuranose in the cytosol. ATP:D-fructose 6-phosphotransferase (EC 2.7.1.1, 2.7.1.4), encoded by gva:HMPREF0424_0462.
- D-Mannose1-phosphate <-> D-mannose-6-phosphate in the cytosol. D-Mannose 6-phosphate 1,6-phosphomutase (EC 5.4.2.8), encoded by fsl:EJO69_03760.
- D-fructose-1-phosphate <-> D-Glyceraldehyde + Glycerone-phosphate in the cytosol. D-Fructose 1-phosphate D-glyceraldehyde-3-phosphate-lyase (EC 4.1.2.13), encoded by gva:HMPREF0424_0114.

Genes: ful:C4N20_04100, dat:HRM2_08670, gva:HMPREF0424_0462, fsl:EJO69_03760, gva:HMPREF0424_0114